Pathway: ABC transporters - Escherichia coli O83:H1 NRG 857C (AIEC)
KEGG pathway eln02010
Organism: Escherichia coli O83:H1 NRG 857C (AIEC) (Prokaryotes > Bacteria > Enterobacteria > Escherichia)
Projected from a reference pathway through KEGG orthologs, so not all of it need apply to this organism.
Class: Environmental Information Processing > Membrane transport

Interactions and regulation (reference wiring, genes placed by orthology):
- Sulfate/Thiosulfate is linked to the complex of NRG857_12140 [cysA] + cysW + NRG857_12150 [cysU] + NRG857_12155 [cysP] (relation type not given).
- Orthophosphate is linked to the complex of pstB + pstA + pstC + NRG857_18565 [pstS] (relation type not given).
- L-Lysine/L-Arginine/L-Ornithine is linked to the complex of NRG857_11700 [argT] + NRG857_11690 [hisQ] + NRG857_11685 [hisM] + NRG857_11680 [hisP] (relation type not given).
- L-Glutamine is linked to the complex of glnQ + glnP + glnH (relation type not given).
- Orthophosphoric monoester is linked to the complex of NRG857_20595 [phnC] + NRG857_20585 [phnE] + NRG857_20590 [phnD] (relation type not given).
- L-Histidine is linked to the complex of NRG857_11680 [hisP] + NRG857_11690 [hisQ] + NRG857_11685 [hisM] + NRG857_11695 [hisJ] (relation type not given).
- Capsular polysaccharide is linked to the complex of NRG857_14650 [kpsM] + NRG857_14645 [kpsT] + NRG857_14590 [kpsE] (relation type not given).
- Taurine is linked to the complex of tauB + NRG857_01725 [tauC] + tauA (relation type not given).
- Alkanesulfonate is linked to the complex of ssuB + ssuC + NRG857_04280 [ssuA] (relation type not given).
- L-Arginine is linked to the complex of artP + NRG857_03890 [artQ] + artM + arginine transporter subunit + NRG857_03880 [artJ] (relation type not given).
- L-Glutamate/L-Aspartate is linked to the complex of NRG857_02940 [gltL] + NRG857_02950 [gltJ] + NRG857_02945 [gltK] + NRG857_02955 [gltI] (relation type not given).
- Spermidine/Putrescine is linked to the complex of potA + potB + potC + potD (relation type not given).
- Thiamine is linked to the complex of thiQ + thiP + tbpA (relation type not given).
- Molybdate is linked to the complex of NRG857_03365 [modF] + modC + modB + modA (relation type not given).
- L-Cystine is linked to the complex of NRG857_09575 [tcyC] + NRG857_09580 [tcyB] + NRG857_09590 [tcyA] (relation type not given).
- L-Amino acid is linked to the complex of NRG857_16235 [aapP] + amino-acid transporter subunit + NRG857_16225 [aapQ] + NRG857_16220 [aapJ] (relation type not given).
- Lipoprotein is linked to the complex of lolD + NRG857_05385 [lolC_E_F]/NRG857_05395 [lolC_E_F] (relation type not given).
- Putrescine is linked to the complex of NRG857_03865 [potI] + potG + NRG857_03850 [potF] + NRG857_03860 [potH] (relation type not given).
- Lipopolysaccharide is linked to the complex of NRG857_15875 [lptB] + NRG857_14785 [lptG]/NRG857_21675 [lptG] + NRG857_14790 [lptF]/NRG857_21670 [lptF] (relation type not given).
- Heme is linked to the complex of NRG857_11170 [ccmA] + NRG857_11165 [ccmB] + NRG857_11160 [ccmC] (relation type not given).
- Maltose/Maltodextrin is linked to the complex of NRG857_20170 [malK]/NRG857_06765 [msmX] + malG + malF + malE (relation type not given).
- Betaine/Choline/L-Proline is linked to the complex of NRG857_13115 [proV] + NRG857_13120 [proW] + proX (relation type not given).
- Betaine/Choline/L-Proline is linked to the complex of NRG857_10805 [opuA] + NRG857_10800 [opuBD]/NRG857_10810 [opuBD] + NRG857_10815 [opuC] (relation type not given).
- Galactose oligosaccharide/Cyclomaltodextrin/Maltodextrin is linked to NRG857_20170 [malK]/NRG857_06765 [msmX] (relation type not given).
- L-Valine/L-Leucine/L-Isoleucine is linked to the complex of livF + livG + livM + NRG857_17140 [livH] + leucine transporter subunit/NRG857_17155 [livK] (relation type not given).
- Melibiose/Raffinose/Isomaltotriose is linked to NRG857_06765 [msmX] (relation type not given).
- Mannitol/D-Sorbitol is linked to NRG857_20170 [malK]/NRG857_06765 [msmX] (relation type not given).
- D-Methionine is linked to the complex of metN + NRG857_01015 [metI] + metQ/NRG857_18245 [metQ] (relation type not given).
- Sucrose/Maltose/alpha,alpha-Trehalose is linked to NRG857_06765 [msmX] (relation type not given).
- Oligopeptide is linked to the complex of NRG857_06405 [oppF] + oppD + NRG857_06395 [oppC] + oppB + NRG857_06385 [oppA]/NRG857_06825 [oppA] (relation type not given).
- Dipeptide/Heme/5-Aminolevulinate is linked to the complex of dppF + dppD + NRG857_17605 [dppC] + NRG857_17610 [dppB] + dipeptide transporter (relation type not given).
- alpha,alpha-Trehalose/Maltose is linked to NRG857_20170 [malK] (relation type not given).
- Glutathione is linked to the complex of NRG857_03720 [gsiA] + NRG857_03735 [gsiD] + NRG857_03730 [gsiC] + NRG857_03725 [gsiB] (relation type not given).
- Nickel(2+) is linked to the complex of nikE + nikD + nikC + NRG857_17240 [nikB] + nickel transporter subunit (relation type not given).
- Cellobiose is linked to NRG857_06765 [msmX] (relation type not given).
- alpha-1,5-L-Arabinobiose/alpha-1,5-L-Arabinotriose/alpha-1,5-L-Arabinotetraose is linked to NRG857_06765 [msmX] (relation type not given).
- Chitobiose is linked to NRG857_06765 [msmX] (relation type not given).
- Phospholipid is linked to the complex of NRG857_15845 [mlaF] + NRG857_15840 [mlaE] + NRG857_15830 [mlaC] + NRG857_15835 [mlaD] + NRG857_15825 [mlaB] (relation type not given).
- Vitamin B12 is linked to the complex of NRG857_08565 [btuD] + NRG857_08575 [btuC] + NRG857_00820 [btuF] (relation type not given).
- Coelichelin/Fe-enterobactin is linked to the complex of NRG857_02685 [fepB] + NRG857_02675 [fepD] + NRG857_02665 [fepC] + NRG857_02670 [fepG] (relation type not given).
- Fe(III)hydroxamate is linked to the complex of NRG857_00790 [fhuD] + NRG857_00795 [fhuB] + NRG857_00785 [fhuC] (relation type not given).
- D-Glucose/D-Mannose is linked to NRG857_06765 [msmX] (relation type not given).
- Zinc cation is linked to the complex of znuC + znuB + znuA (relation type not given).
- Fe2+/Manganese is linked to the complex of sitB/NRG857_05890 [sitB] + sitD/NRG857_05880 [sitD] + sitC/NRG857_05885 [sitC] + sitA/NRG857_05895 [sitA] (relation type not given).
- L-Arabinose is linked to the complex of araG + araH + NRG857_09510 [araF] (relation type not given).
- Methyl beta-D-galactoside is linked to the complex of NRG857_10915 [mglA] + mglC + NRG857_10920 [mglB] (relation type not given).
- D-Xylose is linked to the complex of NRG857_17760 [xylG] + NRG857_17765 [xylH] + xylF (relation type not given).
- AI-2/D-Ribose/D-Xylose is linked to the complex of NRG857_16135 [rbsA]/NRG857_18670 [rbsA] + rbsC/NRG857_16130 [rbsC] + NRG857_16140 [rbsB]/NRG857_18680 [rbsB] (relation type not given).
- D-Galactofuranose is linked to the complex of NRG857_21505 [ytfQ] + NRG857_21510 [ytfR] + NRG857_21515 [ytfT]/NRG857_21520 [ytfT] (relation type not given).
- D-Allose is linked to the complex of NRG857_20505 [alsA] + NRG857_20500 [alsC] + NRG857_20510 [alsB] (relation type not given).
- Biotin is linked to the complex of NRG857_14365 [ecfT] + NRG857_14370 [ecfA1] + NRG857_14375 [ecfA2] (relation type not given).
- sn-Glycerol 3-phosphate is linked to the complex of ugpC + NRG857_17110 [ugpE] + NRG857_17115 [ugpA] + NRG857_17120 [ugpB] (relation type not given).

Genes:
- NRG857_12155: thiosulfate transporter subunit [K02048]
- NRG857_19555: sulfate transporter subunit [K23163]
- NRG857_12150: sulfate/thiosulfate transporter subunit [K02046]
- cysW (NRG857_12145): sulfate/thiosulfate transporter permease subunit [K02047]
- NRG857_12140: sulfate/thiosulfate transporter subunit [K02045; EC 7.3.2.3]
- tauA (NRG857_01715): taurine transporter substrate binding subunit [K15551]
- NRG857_01725: taurine transporter subunit [K15552]
- tauB (NRG857_01720): taurine transporter ATP-binding subunit [K10831; EC 7.6.2.7]
- NRG857_04280: alkanesulfonate transporter substrate-binding subunit [K15553]
- ssuC (NRG857_04270): alkanesulfonate transporter permease subunit [K15554]
- ssuB (NRG857_04265): aliphatic sulfonates transport ATP-binding subunit [K15555; EC 7.6.2.14]
- modA (NRG857_03380): molybdate transporter periplasmic protein [K02020]
- modB (NRG857_03385): molybdate ABC transporter permease protein [K02018]
- modC (NRG857_03390): molybdate transporter ATP-binding protein [K02017; EC 7.3.2.5]
- NRG857_03365: putative molybdenum transport ATP-binding protein ModF [K05776]
- tbpA (NRG857_00360): thiamine transporter substrate binding subunit [K02064]
- thiP (NRG857_00355): thiamine transporter membrane protein [K02063]
- thiQ (NRG857_00350): thiamine transporter ATP-binding subunit [K02062; EC 7.6.2.15]
- potD (NRG857_05420): spermidine/putrescine ABC transporter periplasmic substrate-binding protein [K11069]
- potC (NRG857_05425): spermidine/putrescine ABC transporter membrane protein [K11070]
- potB (NRG857_05430): spermidine/putrescine ABC transporter membrane protein [K11071]
- potA (NRG857_05435): putrescine/spermidine ABC transporter ATPase protein [K11072; EC 7.6.2.11]
- NRG857_03850: putrescine transporter subunit: periplasmic-binding component of ABC superfamily [K11073]
- NRG857_03865: putrescine transporter subunit: membrane component of ABC superfamily [K11074]
- NRG857_03860: putrescine transporter subunit: membrane component of ABC superfamily [K11075]
- potG (NRG857_03855): putrescine transporter ATP-binding subunit [K11076; EC 7.6.2.16]
- proX (NRG857_13125): glycine betaine transporter periplasmic subunit [K02002]
- NRG857_13120: glycine betaine transporter membrane protein [K02001]
- NRG857_13115: glycine betaine transporter ATP-binding subunit [K02000; EC 7.6.2.9]
- NRG857_10815: putative transporter subunit: periplasmic-binding component of ABC superfamily protein [K05845]
- NRG857_10800: putative transporter subunit [K05846]
- NRG857_10810: putative transport system permease protein [K05846]
- NRG857_10805: ABC transporter related protein [K05847; EC 7.6.2.9]
- malE (NRG857_20160): maltose ABC transporter periplasmic protein [K10108]
- malF (NRG857_20155): maltose transporter membrane protein [K10109]
- malG (NRG857_20150): maltose transporter permease [K10110]
- NRG857_20170: maltose/maltodextrin transporter ATP-binding protein [K10111; EC 7.5.2.-]
- NRG857_06765: putative sugar transporter subunit: ATP-binding component of ABC superfamily transporter [K10112; EC 7.5.2.-]
- NRG857_12650: putative sugar transporter subunit: periplasmic-binding component of ABC superfamily protein [K23545]
- NRG857_12640: putative sugar transporter subunit: membrane component of ABC superfamily protein [K23546]
- NRG857_12645: fused putative sugar transporter subunits of ABC superfamily: ATP-binding components [K23547]
- NRG857_15830: predicted ABC-type organic solvent transporter [K07323]
- NRG857_15835: putative ABC-type organic solvent transporter [K02067]
- NRG857_15840: putative toluene transporter subunit [K02066]
- NRG857_15825: hypothetical protein [K07122]
- NRG857_15845: putative ABC transporter ATP-binding protein YrbF [K02065]
- NRG857_16140: putative ABC-type sugar transport system, periplasmic component [K10439]
- NRG857_18680: D-ribose transporter subunit RbsB [K10439]
- NRG857_16130: putative carbohydrate ABC transport system permease [K10440]
- rbsC (NRG857_18675): ribose ABC transporter permease protein [K10440]
- NRG857_16135: putative sugar uptake ABC transporter ATP-binding protein [K10441; EC 7.5.2.7]
- NRG857_18670: D-ribose transporter ATP binding protein [K10441; EC 7.5.2.7]
- NRG857_18665: D-ribose pyranase [K06726; EC 5.4.99.62]
- NRG857_09510: L-arabinose-binding periplasmic protein precursor [K10537]
- araH (NRG857_09500): L-arabinose transporter permease protein [K10538]
- araG (NRG857_09505): L-arabinose transporter ATP-binding protein [K10539; EC 7.5.2.12]
- NRG857_21505: putative sugar transporter subunit [K23508]
- NRG857_21515: ABC transporter permease [K23509]
- NRG857_21520: inner membrane ABC transporter permease protein YjfF [K23509]
- NRG857_21510: putative sugar transporter subunit [K10820; EC 7.5.2.9]
- NRG857_10920: galactose-binding transport protein MglB [K10540]
- mglC (NRG857_10910): beta-methylgalactoside transporter inner membrane component [K10541]
- NRG857_10915: galactose/methyl galaxtoside transporter ATP-binding protein [K10542; EC 7.5.2.11]
- xylF (NRG857_17755): D-xylose transporter subunit XylF [K10543]
- NRG857_17765: putative xylose transport, membrane component [K10544]
- NRG857_17760: xylose transporter ATP-binding subunit [K10545; EC 7.5.2.10]
- NRG857_20510: D-allose transporter subunit [K10549]
- NRG857_20500: D-allose transporter subunit [K10550]
- NRG857_20505: D-allose transporter ATP-binding protein [K10551; EC 7.5.2.8]
- NRG857_17120: glycerol-3-phosphate transporter periplasmic binding protein [K05813]
- NRG857_17115: glycerol-3-phosphate transporter permease [K05814]
- NRG857_17110: glycerol-3-phosphate transporter membrane protein [K05815]
- ugpC (NRG857_17105): glycerol-3-phosphate transporter ATP-binding subunit [K05816; EC 7.6.2.10]
- NRG857_18565: phosphate ABC transporter periplasmic substrate-binding protein PstS [K02040]
- pstC (NRG857_18560): phosphate transporter permease subunit PstC [K02037]
- pstA (NRG857_18555): phosphate transporter permease subunit PtsA [K02038]
- pstB (NRG857_18550): phosphate transporter ATP-binding protein [K02036; EC 7.3.2.1]
- NRG857_20590: phosphonate/organophosphate ester transporter subunit; periplasmic binding component of ABC superfamily protein [K02044]
- NRG857_20585: phosphonates transport system, permease protein [K02042]
- NRG857_20595: phosphonate/organophosphate ester transporter subunit [K02041; EC 7.3.2.2]
- NRG857_11700: lysine/arginine/ornithine transporter subunit; periplasmic-binding component of ABC superfamily protein [K10013]
- NRG857_11685: histidine/lysine/arginine/ornithine transporter subunit; membrane component of ABC superfamily protein [K10015]
- NRG857_11690: histidine/lysine/arginine/ornithine transporter subunit HisQ [K10016]
- NRG857_11680: histidine/lysine/arginine/ornithine transporter subunit [K10017; EC 7.4.2.1]
- NRG857_11695: histidine/lysine/arginine/ornithine transporter subunit HisJ [K10014]
- glnH (NRG857_03635): glutamine ABC transporter periplasmic protein [K10036]
- glnP (NRG857_03630): glutamine ABC transporter permease protein [K10037]
- glnQ (NRG857_03625): glutamine ABC transporter ATP-binding protein [K10038; EC 7.4.2.1]
- NRG857_03880: arginine-binding periplasmic protein 2 precursor [K09996]
- arginine transporter subunit (NRG857_03895): periplasmic-binding component of ABC superfamily protein [K09997]
- artM (NRG857_03885): arginine transporter permease subunit ArtM [K09998]
- NRG857_03890: arginine transporter permease subunit ArtQ [K09999]
- artP (NRG857_03900): arginine transporter ATP-binding subunit [K10000; EC 7.4.2.1]
- NRG857_02955: glutamate and aspartate transporter subunit [K10001]
- NRG857_02945: glutamate/aspartate transport system permease GltK [K10002]
- NRG857_02950: glutamate and aspartate transporter subunit [K10003]
- NRG857_02940: glutamate and aspartate transporter subunit; ATP-binding component of ABC superfamily protein [K10004; EC 7.4.2.1]
- NRG857_16220: predicted periplasmic binding transport protein; periplasmic-binding component of ABC superfamily [K09969]
- NRG857_16225: predicted amino-acid transporter subunit [K09970]
- amino-acid transporter subunit (NRG857_16230): membrane component of ABC superfamily protein [K09971]
- NRG857_16235: amino acid ABC transporter ATP-binding protein [K09972; EC 7.4.2.1]
- NRG857_09590: cystine transporter subunit [K02424]
- NRG857_09580: putative transporter subunit [K10009]
- NRG857_09575: putative amino-acid ABC transporter ATP-binding protein YecC [K10010; EC 7.4.2.1]
- leucine transporter subunit (NRG857_17145): periplasmic-binding component of ABC superfamily protein [K01999]
- NRG857_17155: periplasmic binding protein of high-affinity amino acid transport system [K01999]
- NRG857_17140: branched-chain amino acid transporter permease subunit LivH [K01997]
- livM (NRG857_17135): leucine/isoleucine/valine transporter permease subunit [K01998]
- livG (NRG857_17130): leucine/isoleucine/valine transporter ATP-binding subunit [K01995]
- livF (NRG857_17125): leucine/isoleucine/valine transporter ATP-binding subunit [K01996]
- metQ (NRG857_01010): DL-methionine transporter substrate-binding subunit [K02073]
- NRG857_18245: cytoplasmic membrane lipoprotein-28 [K02073]
- NRG857_01015: DL-methionine transporter permease subunit [K02072]
- metN (NRG857_01020): DL-methionine transporter ATP-binding subunit [K02071]
- NRG857_06385: extracellular solute-binding protein family 5 [K15580]
- NRG857_06825: murein tripeptide (L-ala-gamma-D-glutamyl-meso-DAP) transporter subunit; periplasmic-binding component of ABC [K15580]
- oppB (NRG857_06390): oligopeptide transporter permease [K15581]
- NRG857_06395: oligopeptide transport system permease protein OppC [K15582]
- oppD (NRG857_06400): oligopeptide transporter ATP-binding component [K15583]
- NRG857_06405: oligopeptide transporter subunit OppF [K10823]
- dipeptide transporter (NRG857_17620): periplasmic-binding component of ABC superfamily protein [K12368]
- NRG857_17610: dipeptide transporter permease DppB [K12369]
- NRG857_17605: dipeptide transporter [K12370]
- dppD (NRG857_17600): dipeptide transporter ATP-binding subunit [K12371]
- dppF (NRG857_17595): dipeptide transporter ATP-binding subunit [K12372]
- NRG857_06675: antimicrobial peptide transporter subunit; periplasmic-binding component of ABC superfamily transporter [K19226]
- NRG857_06670: antimicrobial peptide transporter subunit; permease component of ABC superfamily transporter [K19227]
- NRG857_06665: putative peptide transport permease protein SapC [K19228]
- NRG857_06660: putative ATP-binding protein SapD of peptide transport system [K19229]
- NRG857_06655: putative ATP-binding protein SapF of peptide transport system [K19230]
- nickel transporter subunit (NRG857_17235): periplasmic-binding component of ABC superfamily protein [K15584]
- NRG857_17240: nickel transporter permease NikB [K15585]
- nikC (NRG857_17245): nickel transporter permease NikC [K15586]
- nikD (NRG857_17250): nickel transporter ATP-binding protein NikD [K15587; EC 7.2.2.11]
- nikE (NRG857_17255): nickel transporter ATP-binding protein NikE [K10824; EC 7.2.2.11]
- NRG857_03725: putative peptide transporter subunit: periplasmic-binding component of ABC superfamily protein [K13889]
- NRG857_03730: putative peptide transporter subunit [K13890]
- NRG857_03735: putative peptide transporter subunit [K13891]
- NRG857_03720: glutathione transporter ATP-binding protein [K13892]
- NRG857_11055: putative oligopeptide transporter subunit; periplasmic-binding component of ABC superfamily transporter [K13893]
- NRG857_11060: predicted oligopeptide transporter subunit; membrane component of ABC superfamily protein [K13894]
- NRG857_11065: putative oligopeptide transporter subunit [K13895]
- NRG857_11070: putative fused oligopeptide transporter subunits of ABC superfamily: ATP-binding components [K13896]
- NRG857_02685: iron-enterobactin transporter periplasmic binding protein [K23185]
- NRG857_02675: iron-enterobactin transporter membrane protein [K23186]
- NRG857_02670: iron-enterobactin transporter permease [K23187]
- NRG857_02665: iron-enterobactin transporter ATP-binding protein [K23188; EC 7.2.2.17, 7.2.2.-]
- NRG857_00790: iron-hydroxamate transporter substrate-binding subunit [K23227]
- NRG857_00795: iron-hydroxamate transporter permease subunit [K23228]
- NRG857_00785: iron-hydroxamate transporter ATP-binding subunit [K10829; EC 7.2.2.16]
- NRG857_00820: vitamin B12-transporter protein BtuF [K06858]
- NRG857_08575: vtamin B12-transporter permease [K06073]
- NRG857_08565: vitamin B12-transporter ATPase [K06074; EC 7.6.2.8]
- znuA (NRG857_09310): high-affinity zinc transporter periplasmic component [K09815]
- znuB (NRG857_09320): high-affinity zinc transporter membrane component [K09816]
- znuC (NRG857_09315): high-affinity zinc transporter ATPase [K09817; EC 7.2.2.20]
- NRG857_05895: SitA [K11604]
- sitA (NRG857_30260): iron/manganese transport system periplasmic binding protein SitA [K11604]
- NRG857_05885: SitC [K11605]
- sitC (NRG857_30256): iron/manganese transport system inner membrane protein SitC [K11605]
- NRG857_05880: iron transport protein, inner membrane component [K11606]
- sitD (NRG857_30253): iron/manganese transport system inner membrane protein SitD [K11606]
- NRG857_05890: iron transport protein, ATP-binding component [K11607]
- sitB (NRG857_30258): iron/manganese transport system inner membrane protein SitB [K11607]
- NRG857_14365: putative ABC-type transport system [K16785]
- NRG857_14370: predicted ABC transporter ATP-binding subunit [K16786; EC 7.-.-.-]
- NRG857_14375: ABC transporter ATP-binding protein [K16787; EC 7.-.-.-]
- NRG857_14590: Capsule polysaccharide export inner-membrane protein [K10107]
- NRG857_14650: Polysialic acid transport protein [K09688]
- NRG857_14645: Polysialic acid transport ATP-binding protein kpsT [K09689; EC 7.6.2.12]
- NRG857_05385: outer membrane-specific lipoprotein transporter subunit LolC [K09808]
- NRG857_05395: outer membrane-specific lipoprotein transporter subunit LolE [K09808]
- lolD (NRG857_05390): lipoprotein transporter ATP-binding subunit [K09810; EC 7.6.2.-]
- NRG857_11155: cytochrome c biogenesis protein CcmD [K02196]
- NRG857_11160: heme exporter protein C [K02195]
- NRG857_11165: heme exporter protein B, cytochrome c-type biogenesis protein [K02194]
- NRG857_11170: cytochrome c biogenesis protein CcmA [K02193; EC 7.6.2.5]
- NRG857_14790: hypothetical protein [K07091]
- NRG857_21670: inner membrane protein [K07091]
- NRG857_14785: hypothetical protein [K11720]
- NRG857_21675: inner membrane protein [K11720]
- NRG857_15875: putative ABC transporter ATP-binding protein YhbG [K06861; EC 7.5.2.5]
- ftsX (NRG857_17165): cell division protein FtsX [K09811]
- NRG857_17170: cell division protein FtsE [K09812]
- NRG857_09880: hypothetical protein [K14698; EC 7.-.-.-]
- NRG857_09875: permease and ATP-binding protein of yersiniabactin-iron ABC transporter YbtQ [K14699; EC 7.-.-.-]
- NRG857_04165: lipid transporter ATP-binding/permease protein [K11085; EC 7.5.2.6]
- NRG857_02120: putative multidrug transporter membrane\ATP-binding component [K18889]
- NRG857_02125: putative multidrug transporter membrane\ATP-binding component [K18890]
- iroC (NRG857_30010): ATP-binding casette (ABC) transporter-like protein IroC [K18895]
- NRG857_04040: cysteine/glutathione ABC transporter membrane/ATP-binding component [K16012]
- NRG857_04045: cysteine/glutathione ABC transporter membrane/ATP-binding component [K16013]
- NRG857_03980: macrolide transporter ATP-binding/permease protein [K05685; EC 7.6.2.-]
- NRG857_11220: multidrug transporter membrane component/ATP-binding component [K06159]
